Nucleotide Salvage Pathway in Escherichia coli (genome 562.50520)
Subsystem of BiGGr 562_50520, a genome-scale metabolic model of Escherichia coli (genome 562.50520). It holds 150 reactions and 101 genes.
The model file names no subsystems; reactions are grouped by the subsystem or pathway that their identifiers have in BiGG, VMH, KEGG or MetaCyc, so a group may be only a fragment of its pathway.

- ADP-D-ribose(2-) + H2O → adenosine 5'-monophosphate(2-) + 2 hydron + D-ribofuranose 5-phosphate(2-) in the cytosol. ADPribose diphosphatase, encoded by IGLLOCOK_03057 or IGLLOCOK_02729.
- adenosine 5'-monophosphate(2-) + ITP(4-) ⇌ ADP(3-) + IDP(3-) in the cytosol. adentylate kinase (ITP), encoded by IGLLOCOK_04640.
- ATP(4-) + dGDP(3-) ⇌ ADP(3-) + dGTP(4-) in the cytosol. nucleoside-diphosphate kinase (ATP:dGDP) (EC 2.7.4.6), encoded by IGLLOCOK_04640 or IGLLOCOK_02142.
- ATP(4-) + dUDP(3-) ⇌ ADP(3-) + dUTP(4-) in the cytosol. nucleoside-diphosphate kinase (ATP:dUDP) (EC 2.7.4.6), encoded by IGLLOCOK_04640 or IGLLOCOK_02142.
- ATP(4-) + dADP(3-) ⇌ ADP(3-) + dATP(4-) in the cytosol. nucleoside-diphosphate kinase (ATP:dADP) (EC 2.7.4.6), encoded by IGLLOCOK_04640 or IGLLOCOK_02142.
- Reduced thioredoxin + ADP(3-) → Oxidized thioredoxin + dADP(3-) + H2O in the cytosol. Ribonucleoside-diphosphate reductase (ADP), encoded by (IGLLOCOK_02206 and (IGLLOCOK_01875 and IGLLOCOK_01876)) or (IGLLOCOK_03484 and (IGLLOCOK_01875 and IGLLOCOK_01876)).
- ATP(4-) + 2'-deoxyadenosine 5'-monophosphate(2-) ⇌ ADP(3-) + dADP(3-) in the cytosol. deoxyadenylate kinase (EC 2.7.4.11, 2.7.4.13, 2.7.4.3), encoded by IGLLOCOK_04640.
- ATP(4-) + uridine 5'-monophosphate(2-) ⇌ ADP(3-) + UDP(3-) in the cytosol. UMP kinase (EC 2.7.4.14, 2.7.4.22, 2.7.4.4), encoded by IGLLOCOK_00362 or IGLLOCOK_04342.
- ATP(4-) + dCDP(3-) ⇌ ADP(3-) + dCTP(4-) in the cytosol. nucleoside-diphosphate kinase (ATP:dCDP) (EC 2.7.4.6), encoded by IGLLOCOK_04640 or IGLLOCOK_02142.
- adenosine 5'-monophosphate(2-) + ATP(4-) ⇌ 2 ADP(3-) in the cytosol. adenylate kinase (EC 2.7.4.3), encoded by IGLLOCOK_04640.
- ATP(4-) + UDP(3-) ⇌ ADP(3-) + UTP(4-) in the cytosol. nucleoside-diphosphate kinase (ATP:UDP) (EC 2.7.4.6), encoded by IGLLOCOK_04640 or IGLLOCOK_02142.
- ATP(4-) + CDP(3-) ⇌ ADP(3-) + CTP(4-) in the cytosol. nucleoside-diphosphate kinase (ATP:CDP) (EC 2.7.4.6), encoded by IGLLOCOK_02142 or IGLLOCOK_04640.
- ATP(4-) + dTDP(3-) ⇌ ADP(3-) + dTTP(4-) in the cytosol. nucleoside-diphosphate kinase (ATP:dTDP) (EC 2.7.4.6), encoded by IGLLOCOK_04640 or IGLLOCOK_02142.
- ATP(4-) + 2'-deoxyguanosine 5'-monophosphate(2-) ⇌ ADP(3-) + dGDP(3-) in the cytosol. deoxyguanylate kinase (dGMP:ATP) (EC 2.7.4.12, 2.7.4.13, 2.7.4.8), encoded by IGLLOCOK_03334.
- ATP(4-) + dTMP(2-) ⇌ ADP(3-) + dTDP(3-) in the cytosol. dTMP kinase (EC 2.7.4.12, 2.7.4.13, 2.7.4.9), encoded by IGLLOCOK_00542.
- ATP(4-) + GDP(3-) ⇌ ADP(3-) + GTP(4-) in the cytosol. nucleoside-diphosphate kinase (ATP:GDP) (EC 2.7.4.6), encoded by IGLLOCOK_04640 or IGLLOCOK_02142.
- adenosine 5'-monophosphate(2-) + GTP(4-) ⇌ ADP(3-) + GDP(3-) in the cytosol. adentylate kinase (GTP) (EC 2.7.4.10, 2.7.4.4), encoded by IGLLOCOK_04640.
- ATP(4-) + cytidine 5'-monophosphate(2-) ⇌ ADP(3-) + CDP(3-) in the cytosol. cytidylate kinase (CMP) (EC 2.7.4.14, 2.7.4.25), encoded by IGLLOCOK_00362.
- ATP(4-) + 2'-deoxycytosine 5'-monophosphate(2-) ⇌ ADP(3-) + dCDP(3-) in the cytosol. cytidylate kinase (dCMP) (EC 2.7.4.13, 2.7.4.14, 2.7.4.25), encoded by IGLLOCOK_00362.
- ATP(4-) + guanosine 5'-monophosphate(2-) ⇌ ADP(3-) + GDP(3-) in the cytosol. guanylate kinase (GMP:ATP) (EC 2.7.4.8), encoded by IGLLOCOK_03334.
- Glutaredoxin (reduced) + ADP(3-) → Glutaredoxin (oxidized) + dADP(3-) + H2O in the cytosol. Ribonucleoside-diphosphate reductase (ADP) (glutaredoxin), encoded by ((IGLLOCOK_02266 and IGLLOCOK_02267) and IGLLOCOK_00506) or ((IGLLOCOK_02266 and IGLLOCOK_02267) and IGLLOCOK_03299) or (IGLLOCOK_00256 and (IGLLOCOK_02266 and IGLLOCOK_02267)) or ((IGLLOCOK_02266 and IGLLOCOK_02267) and IGLLOCOK_01230).
- GDP(3-) + H2O → guanosine 5'-monophosphate(2-) + hydron + phosphate in the cytosol. nucleoside-diphosphatase (GDP) (EC 3.6.1.42, 3.6.1.5, 3.6.1.6), encoded by IGLLOCOK_00642 or IGLLOCOK_03303.
- guanosine 5'-monophosphate(2-) + H2O → guanosine + phosphate in the cytosol. 5'-nucleotidase (GMP) (EC 3.1.3.5), encoded by IGLLOCOK_02344 or IGLLOCOK_03059 or IGLLOCOK_00062.
- guanosine + phosphate ⇌ guanine + alpha-D-ribose 1-phosphate(2-) in the cytosol. purine-nucleoside phosphorylase (Guanosine) (EC 2.4.2.1, 2.4.2.15), encoded by IGLLOCOK_02033 or IGLLOCOK_04147.
- guanine + H2O + hydron → ammonium + 7H-xanthine in the cytosol. guanine deaminase (EC 3.5.4.3), encoded by IGLLOCOK_02515.
- 5-O-phosphonato-alpha-D-ribofuranosyl diphosphate(5-) + 7H-xanthine → diphosphate(3-) + 5'-xanthylate(2-) in the cytosol. xanthine phosphoribosyltransferase (EC 2.4.2.22, 2.4.2.8), encoded by IGLLOCOK_04432.
- ATP(4-) + hydron + nicotinate D-ribonucleotide(2-) ⇌ deamido-NAD(2-) + diphosphate(3-) in the cytosol. nicotinate-nucleotide adenylyltransferase (EC 2.7.7.1, 2.7.7.18), encoded by IGLLOCOK_00038.
- H2O + 5'-xanthylate(2-) → phosphate + xanthosine in the cytosol. 5'-nucleotidase (XMP) (EC 3.1.3.5), encoded by IGLLOCOK_02344.
- phosphate + xanthosine ⇌ alpha-D-ribose 1-phosphate(2-) + 7H-xanthine in the cytosol. purine-nucleoside phosphorylase (Xanthosine) (EC 2.4.2.-, 2.4.2.1), encoded by IGLLOCOK_02033.
- phosphate + uridine ⇌ alpha-D-ribose 1-phosphate(2-) + uracil in the cytosol. pyrimidine-nucleoside phosphorylase (uracil) (EC 2.4.2.2, 2.4.2.3), encoded by IGLLOCOK_03535.
- adenosine + phosphate ⇌ adenine + alpha-D-ribose 1-phosphate(2-) in the cytosol. purine-nucleoside phosphorylase (Adenosine) (EC 2.4.2.1), encoded by IGLLOCOK_04147.
- 2'-deoxyadenosine + phosphate ⇌ 2-deoxy-alpha-D-ribose 1-phosphate(2-) + adenine in the cytosol. purine-nucleoside phosphorylase (Deoxyadenosine), encoded by IGLLOCOK_04147.
- 2'-deoxyuridine + phosphate ⇌ 2-deoxy-alpha-D-ribose 1-phosphate(2-) + uracil in the cytosol. deoxyuridine phosphorylase, encoded by IGLLOCOK_04145 or IGLLOCOK_04147.
- phosphate + thymidine ⇌ 2-deoxy-alpha-D-ribose 1-phosphate(2-) + thymine in the cytosol. thymidine phosphorylase (EC 2.4.2.2, 2.4.2.4), encoded by IGLLOCOK_04145.
- 2'-deoxyinosine + phosphate ⇌ 2-deoxy-alpha-D-ribose 1-phosphate(2-) + hypoxanthine in the cytosol. purine-nucleoside phosphorylase (Deoxyinosine) (EC 2.4.2.1, 2.4.2.4), encoded by IGLLOCOK_04147 or IGLLOCOK_02033.
- 2'-deoxyguanosine + phosphate ⇌ 2-deoxy-alpha-D-ribose 1-phosphate(2-) + guanine in the cytosol. purine-nucleoside phosphorylase (Deoxyguanosine) (EC 2.4.2.1, 2.4.2.4), encoded by IGLLOCOK_02033 or IGLLOCOK_04147.
- guanine + 5-O-phosphonato-alpha-D-ribofuranosyl diphosphate(5-) → guanosine 5'-monophosphate(2-) + diphosphate(3-) in the cytosol. guanine phosphoribosyltransferase (EC 2.4.2.22, 2.4.2.7, 2.4.2.8), encoded by IGLLOCOK_04299 or IGLLOCOK_04432.
- hypoxanthine + 5-O-phosphonato-alpha-D-ribofuranosyl diphosphate(5-) → IMP(2-) + diphosphate(3-) in the cytosol. hypoxanthine phosphoribosyltransferase (Hypoxanthine) (EC 2.4.2.8), encoded by IGLLOCOK_04432 or IGLLOCOK_04299.
- H2O + IMP(2-) → inosine + phosphate in the cytosol. 5'-nucleotidase (IMP) (EC 3.1.3.5, 3.1.3.99), encoded by IGLLOCOK_02344 or IGLLOCOK_03059.
- inosine + phosphate ⇌ hypoxanthine + alpha-D-ribose 1-phosphate(2-) in the cytosol. purine-nucleoside phosphorylase (Inosine) (EC 2.4.2.1, 2.4.2.15), encoded by IGLLOCOK_02033 or IGLLOCOK_04147.
- H2O + hypoxanthine + NAD(1-) → hydron + NADH(2-) + 7H-xanthine in the cytosol. hypoxanthine dehydrogenase (EC 1.17.1.4), encoded by IGLLOCOK_02498 and IGLLOCOK_02499 and IGLLOCOK_02500.
- adenosine + H2O + hydron → inosine + ammonium in the cytosol. Adenosine deaminase (EC 3.5.4.4), encoded by IGLLOCOK_01199.
- ATP(4-) + inosine → ADP(3-) + hydron + IMP(2-) in the cytosol. insosine kinase (EC 2.7.1.73), encoded by IGLLOCOK_04643.
- 2'-deoxyadenosine + H2O + hydron → 2'-deoxyinosine + ammonium in the cytosol. Deoxyadenosine deaminase (EC 3.5.4.4), encoded by IGLLOCOK_01199.
- adenine + H2O + hydron → hypoxanthine + ammonium in the cytosol. adenine deaminase (EC 3.5.4.2), encoded by IGLLOCOK_03375.
- cytidine + H2O + hydron → ammonium + uridine in the cytosol. cytidine deaminase (EC 3.5.4.5), encoded by IGLLOCOK_01785.
- ATP(4-) + uridine → ADP(3-) + hydron + uridine 5'-monophosphate(2-) in the cytosol. uridine kinase (ATP:Uridine), encoded by IGLLOCOK_01666.
- 2'-deoxycytidine + H2O + hydron → 2'-deoxyuridine + ammonium in the cytosol. deoxycytidine deaminase (EC 3.5.4.5), encoded by IGLLOCOK_01785.
- ATP(4-) + 2'-deoxyuridine → ADP(3-) + dUMP(2-) + hydron in the cytosol. deoxyuridine kinase (ATP:Deoxyuridine) (EC 2.7.1.145, 2.7.1.21), encoded by IGLLOCOK_00731.
- dUMP(2-) + (6R)-5,10-methylenetetrahydrofolate(2-) → dihydrofolate(2-) + dTMP(2-) in the cytosol. thymidylate synthase (EC 2.1.1.45), encoded by IGLLOCOK_02439.
- dTMP(2-) + H2O → phosphate + thymidine in the cytosol. 5'-nucleotidase (dTMP) (EC 3.1.3.35, 3.1.3.5, 3.1.3.89), encoded by IGLLOCOK_02344 or IGLLOCOK_04136 or IGLLOCOK_01932.
- ATP(4-) + thymidine → ADP(3-) + dTMP(2-) + hydron in the cytosol. thymidine kinase (ATP:thymidine) (EC 2.7.1.145, 2.7.1.21), encoded by IGLLOCOK_00731.
- dCTP(4-) + H2O + hydron → dUTP(4-) + ammonium in the cytosol. dCTP deaminase (EC 3.5.4.13), encoded by IGLLOCOK_01665.
- dUTP(4-) + H2O → dUMP(2-) + hydron + diphosphate(3-) in the cytosol. dUTP diphosphatase (EC 3.6.1.-, 3.6.1.23, 3.6.1.9), encoded by IGLLOCOK_03326 or IGLLOCOK_01894.
- dUMP(2-) + H2O → 2'-deoxyuridine + phosphate in the cytosol. 5'-nucleotidase (dUMP) (EC 3.1.3.5, 3.1.3.89), encoded by IGLLOCOK_02344 or IGLLOCOK_04136 or IGLLOCOK_01932.
- cytosine + H2O + hydron → ammonium + uracil in the cytosol. Cytosine deaminase (EC 3.5.4.1), encoded by IGLLOCOK_04509.
- 5-O-phosphonato-alpha-D-ribofuranosyl diphosphate(5-) + uracil → diphosphate(3-) + uridine 5'-monophosphate(2-) in the cytosol. uracil phosphoribosyltransferase (EC 2.4.2.9), encoded by IGLLOCOK_02118.
- H2O + uridine 5'-monophosphate(2-) → phosphate + uridine in the cytosol. 5'-nucleotidase (UMP) (EC 3.1.3.5), encoded by IGLLOCOK_02344 or IGLLOCOK_04136 or IGLLOCOK_00062.
- GTP(4-) + uridine → GDP(3-) + hydron + uridine 5'-monophosphate(2-) in the cytosol. uridine kinase (GTP:Uridine) (EC 2.7.1.48), encoded by IGLLOCOK_01666.
- Glutaredoxin (reduced) + GDP(3-) → Glutaredoxin (oxidized) + dGDP(3-) + H2O in the cytosol. Ribonucleoside-diphosphate reductase (GDP) (glutaredoxin), encoded by (IGLLOCOK_00256 and (IGLLOCOK_02266 and IGLLOCOK_02267)) or ((IGLLOCOK_02266 and IGLLOCOK_02267) and IGLLOCOK_00506) or ((IGLLOCOK_02266 and IGLLOCOK_02267) and IGLLOCOK_01230) or ((IGLLOCOK_02266 and IGLLOCOK_02267) and IGLLOCOK_03299).
- Reduced thioredoxin + GDP(3-) → Oxidized thioredoxin + dGDP(3-) + H2O in the cytosol. Ribonucleoside-diphosphate reductase (GDP), encoded by (IGLLOCOK_03484 and (IGLLOCOK_01875 and IGLLOCOK_01876)) or (IGLLOCOK_02206 and (IGLLOCOK_01875 and IGLLOCOK_01876)).
- GDP(3-) + hydron + phosphonatoenolpyruvate → GTP(4-) + pyruvate in the cytosol. Pyruvate Kinase (Anaerobic, GTP forming) (EC 2.7.1.40), encoded by IGLLOCOK_01430.
- cytidine + GTP(4-) → cytidine 5'-monophosphate(2-) + GDP(3-) + hydron in the cytosol. cytidine kinase (GTP), encoded by IGLLOCOK_01666.
- cytidine 5'-monophosphate(2-) + H2O → cytidine + phosphate in the cytosol. 5'-nucleotidase (CMP) (EC 3.1.3.5, 3.1.3.91), encoded by IGLLOCOK_02344 or IGLLOCOK_00062.
- ATP(4-) + cytidine → ADP(3-) + cytidine 5'-monophosphate(2-) + hydron in the cytosol. cytidine kinase (ATP) (EC 2.7.1.213, 2.7.1.48), encoded by IGLLOCOK_01666.
- cytidine 5'-monophosphate(2-) + H2O → cytosine + D-ribofuranose 5-phosphate(2-) in the cytosol. CMP nucleosidase (EC 3.2.2.10), no gene assigned.
- 5,6-dihydrouracil + NAD(1-) ⇌ hydron + NADH(2-) + uracil in the cytosol. dihydrouracil dehydrogenase (NAD) (EC 1.3.1.1), encoded by IGLLOCOK_01789 and IGLLOCOK_01788.
- (Z)-3-aminoacrylate + H2O + hydron → 3-oxopropanoate + ammonium in the cytosol. 3-aminoacrylate hydrolase (EC 3.5.1.-), encoded by IGLLOCOK_00456.
- hydron + 3-oxopropanoate + NADPH(4-) → 3-hydroxypropionate + NADP(3-) in the cytosol. malonic semialdehyde reductase (EC 1.1.1.-, 1.1.1.298), encoded by IGLLOCOK_00455 or IGLLOCOK_01083.
- 2 Flavodoxin reduced + ATP(4-) + 2 hydron → 2 Flavodoxin semi oxidized + dATP(4-) + H2O in the cytosol. Ribonucleoside-triphosphate reductase (ATP) (flavodoxin), encoded by (IGLLOCOK_03641 and IGLLOCOK_00072 and IGLLOCOK_03971 and IGLLOCOK_03970) or (IGLLOCOK_03641 and IGLLOCOK_02529 and IGLLOCOK_03971 and IGLLOCOK_03970) or (IGLLOCOK_00072 and IGLLOCOK_03971) or (IGLLOCOK_02529 and IGLLOCOK_03971).
- dATP(4-) + H2O → 2'-deoxyadenosine 5'-monophosphate(2-) + hydron + diphosphate(3-) in the cytosol. Nucleoside triphosphate pyrophosphorylase (datp) (EC 3.6.1.19, 3.6.1.9), encoded by IGLLOCOK_01441 or IGLLOCOK_02384.
- 2'-deoxyadenosine 5'-monophosphate(2-) + H2O → 2'-deoxyadenosine + phosphate in the cytosol. 5'-nucleotidase (dAMP) (EC 3.1.3.5, 3.1.3.89), encoded by IGLLOCOK_02344 or IGLLOCOK_01932.
- 2 Flavodoxin reduced + GTP(4-) + 2 hydron → 2 Flavodoxin semi oxidized + dGTP(4-) + H2O in the cytosol. Ribonucleoside-triphosphate reductase (GTP) (flavodoxin), encoded by (IGLLOCOK_03641 and IGLLOCOK_02529 and IGLLOCOK_03971 and IGLLOCOK_03970) or (IGLLOCOK_02529 and IGLLOCOK_03971) or (IGLLOCOK_03641 and IGLLOCOK_00072 and IGLLOCOK_03971 and IGLLOCOK_03970) or (IGLLOCOK_00072 and IGLLOCOK_03971).
- dGTP(4-) + H2O → 2'-deoxyguanosine 5'-monophosphate(2-) + hydron + diphosphate(3-) in the cytosol. Nucleoside triphosphate pyrophosphorylase (dgtp) (EC 3.6.1.-, 3.6.1.19, 3.6.1.9), encoded by IGLLOCOK_04275 or IGLLOCOK_02384.
- 2'-deoxyguanosine 5'-monophosphate(2-) + H2O → 2'-deoxyguanosine + phosphate in the cytosol. 5'-nucleotidase (dGMP) (EC 3.1.3.5, 3.1.3.89), encoded by IGLLOCOK_02344 or IGLLOCOK_01932 or IGLLOCOK_03059.
- 2 Flavodoxin reduced + CTP(4-) + 2 hydron → 2 Flavodoxin semi oxidized + dCTP(4-) + H2O in the cytosol. Ribonucleoside-triphosphate reductase (CTP) (flavodoxin), encoded by (IGLLOCOK_03641 and IGLLOCOK_00072 and IGLLOCOK_03971 and IGLLOCOK_03970) or (IGLLOCOK_03641 and IGLLOCOK_02529 and IGLLOCOK_03971 and IGLLOCOK_03970) or (IGLLOCOK_02529 and IGLLOCOK_03971) or (IGLLOCOK_00072 and IGLLOCOK_03971).
- dCTP(4-) + H2O → 2'-deoxycytosine 5'-monophosphate(2-) + hydron + diphosphate(3-) in the cytosol. Nucleoside triphosphate pyrophosphorylase (dctp) (EC 3.6.1.12, 3.6.1.65, 3.6.1.9), encoded by IGLLOCOK_01894 or IGLLOCOK_02384 or IGLLOCOK_01335.
- 2'-deoxycytosine 5'-monophosphate(2-) + H2O → 2'-deoxycytidine + phosphate in the cytosol. 5'-nucleotidase (dCMP) (EC 3.1.3.5, 3.1.3.89), encoded by IGLLOCOK_02344 or IGLLOCOK_01932.
- 2 Flavodoxin reduced + 2 hydron + UTP(4-) → 2 Flavodoxin semi oxidized + dUTP(4-) + H2O in the cytosol. Ribonucleoside-triphosphate reductase (UTP) (flavodoxin), encoded by (IGLLOCOK_03641 and IGLLOCOK_00072 and IGLLOCOK_03971 and IGLLOCOK_03970) or (IGLLOCOK_03641 and IGLLOCOK_02529 and IGLLOCOK_03971 and IGLLOCOK_03970) or (IGLLOCOK_00072 and IGLLOCOK_03971) or (IGLLOCOK_02529 and IGLLOCOK_03971).
- CDP(3-) + hydron + phosphonatoenolpyruvate → CTP(4-) + pyruvate in the cytosol. Pyruvate Kinase (Anaerobic, CTP forming) (EC 2.7.1.40), encoded by IGLLOCOK_01430.
- CTP(4-) + H2O → cytidine 5'-monophosphate(2-) + hydron + diphosphate(3-) in the cytosol. Nucleoside triphosphate pyrophosphorylase (ctp) (EC 3.6.1.65, 3.6.1.8, 3.6.1.9), encoded by IGLLOCOK_01335 or IGLLOCOK_02384.
- 2 ATP(4-) + hydron → P(1),P(4)-bis(5'-adenosyl) tetraphosphate(4-) + diphosphate(3-) in the cytosol. Ap4A synthetase (EC 2.7.7), encoded by IGLLOCOK_03859.
- P(1),P(4)-bis(5'-adenosyl) tetraphosphate(4-) + H2O → 2 ADP(3-) + 2 hydron in the cytosol. Ap4A hydrolase (EC 3.6.1.41), encoded by IGLLOCOK_04225.
- hydron + phosphonatoenolpyruvate + UDP(3-) → pyruvate + UTP(4-) in the cytosol. Pyruvate Kinase (Anaerobic, UTP forming) (EC 2.7.1.40), encoded by IGLLOCOK_01430.
- H2O + UTP(4-) → hydron + diphosphate(3-) + uridine 5'-monophosphate(2-) in the cytosol. Nucleoside triphosphate pyrophosphorylase (utp) (EC 3.6.1.8, 3.6.1.9), encoded by IGLLOCOK_02384 or IGLLOCOK_02927.
- dTDP(3-) + hydron + phosphonatoenolpyruvate → dTTP(4-) + pyruvate in the cytosol. Pyruvate Kinase (Anaerobic, dTTP forming), encoded by IGLLOCOK_01430.
- dTTP(4-) + H2O → dTMP(2-) + hydron + diphosphate(3-) in the cytosol. Nucleoside triphosphate pyrophosphorylase (dttp) (EC 3.6.1.19, 3.6.1.9), encoded by IGLLOCOK_02384 or IGLLOCOK_01894 or IGLLOCOK_02927.
- hydron + NADH(2-) + dioxygen + uracil → NAD(1-) + ureidoperacrylic acid in the cytosol. pyrimidine oxygenase, encoded by IGLLOCOK_00454 and IGLLOCOK_00459.
- H2O + NAD(1-) + 7H-xanthine → hydron + NADH(2-) + 7H-purine-2,6,8-triol in the cytosol. xanthine dehydrogenase (EC 1.17.1.4), encoded by IGLLOCOK_02498 and IGLLOCOK_02499 and IGLLOCOK_02500.
- dATP(4-) + H2O + hydron → dITP(4-) + ammonium in the cytosol. dATP amine hydrolysis (spontaneous), spontaneous (no gene).
- dITP(4-) + H2O → 2'-deoxyinosine 5'-phosphate(2-) + hydron + diphosphate(3-) in the cytosol. Nucleoside triphosphate pyrophosphorylase (ditp) (EC 3.6.1.-, 3.6.1.66), encoded by IGLLOCOK_02585.
- 2'-deoxyinosine 5'-phosphate(2-) + H2O → 2'-deoxyinosine + phosphate in the cytosol. 5'-nucleotidase (dIMP), encoded by IGLLOCOK_02344 or IGLLOCOK_01932 or IGLLOCOK_03059.
- ATP(4-) + H2O + hydron → ITP(4-) + ammonium in the cytosol. ATP amine hydrolysis (spontaneous) (EC 3.5.4.17, 3.5.4.18), spontaneous (no gene).
- H2O + ITP(4-) → hydron + IMP(2-) + diphosphate(3-) in the cytosol. Nucleoside triphosphate pyrophosphorylase (itp), encoded by IGLLOCOK_02585.
- GTP(4-) + H2O + hydron → ammonium + XTP(4-) in the cytosol. GTP amine hydrolysis (spontaneous), spontaneous (no gene).
- H2O + XTP(4-) → hydron + diphosphate(3-) + 5'-xanthylate(2-) in the cytosol. Nucleoside triphosphate pyrophosphorylase (xtp), encoded by IGLLOCOK_02585.
- carbamate + 2 hydron → CO2 + ammonium in the cytosol. carbamate deaminase (EC 3.5.1.110, 4.2.1.104), spontaneous (no gene).
- H2O + XTP(4-) → hydron + phosphate + XDP(3-) in the cytosol. nucleoside-triphosphatase (XTP) (EC 3.6.1), encoded by IGLLOCOK_04165.
- H2O + ITP(4-) → hydron + IDP(3-) + phosphate in the cytosol. nucleoside-triphosphatase (ITP) (EC 3.6.1, 3.6.1.5), encoded by IGLLOCOK_03892 or IGLLOCOK_04165.
- dITP(4-) + H2O → 2'-deoxyinosine 5'-diphosphate(3-) + hydron + phosphate in the cytosol. nucleoside-triphosphatase (dITP), encoded by IGLLOCOK_04165.
- NADH(2-) + (Z)-3-aminoperacrylic acid → (Z)-3-aminoacrylate + H2O + NAD(1-) in the cytosol. peroxyaminoacrylate reductase, encoded by IGLLOCOK_00457.
- H2O + ureidoperacrylic acid → carbamate + hydron + (Z)-3-aminoperacrylic acid in the cytosol. peroxyureidoacrylate hydrolase (EC 3.5.1.110), encoded by IGLLOCOK_00458.
- CTP(4-) + H2O → CDP(3-) + hydron + phosphate in the cytosol. nucleoside-triphosphatase (CTP) (EC 3.6.1.15, 3.6.1.5), encoded by IGLLOCOK_03892.
- CDP(3-) + H2O → cytidine 5'-monophosphate(2-) + hydron + phosphate in the cytosol. nucleoside-diphosphatase (CDP) (EC 3.6.1.5, 3.6.1.6), encoded by IGLLOCOK_03303.
- Reduced thioredoxin + CDP(3-) → Oxidized thioredoxin + dCDP(3-) + H2O in the cytosol. Ribonucleoside-diphosphate reductase (CDP), encoded by (IGLLOCOK_03484 and (IGLLOCOK_01875 and IGLLOCOK_01876)) or (IGLLOCOK_02206 and (IGLLOCOK_01875 and IGLLOCOK_01876)).
- Glutaredoxin (reduced) + CDP(3-) → Glutaredoxin (oxidized) + dCDP(3-) + H2O in the cytosol. Ribonucleoside-diphosphate reductase (CDP) (glutaredoxin), encoded by (IGLLOCOK_00256 and (IGLLOCOK_02266 and IGLLOCOK_02267)) or ((IGLLOCOK_02266 and IGLLOCOK_02267) and IGLLOCOK_03299) or ((IGLLOCOK_02266 and IGLLOCOK_02267) and IGLLOCOK_00506) or ((IGLLOCOK_02266 and IGLLOCOK_02267) and IGLLOCOK_01230).
- dGTP(4-) + H2O → 2'-deoxyguanosine + triphosphate(4-) in the cytosol. Nucleoside triphosphate tripolyhydrolase (EC 3.1.5.1), encoded by IGLLOCOK_04333.
- GTP(4-) + H2O → guanosine 5'-monophosphate(2-) + hydron + diphosphate(3-) in the cytosol. Nucleoside triphosphate pyrophosphorylase (gtp), encoded by IGLLOCOK_04275 or IGLLOCOK_02384.
- GTP(4-) + H2O → guanosine + triphosphate(4-) in the cytosol. Nucleoside triphosphate tripolyhydrolase, encoded by IGLLOCOK_04333.
- ATP(4-) + guanosine → ADP(3-) + guanosine 5'-monophosphate(2-) + hydron in the cytosol. guanosine kinase (EC 2.7.1.73), encoded by IGLLOCOK_04643.
- GTP(4-) + H2O → GDP(3-) + hydron + phosphate in the cytosol. nucleoside-triphosphatase (GTP) (EC 3.6.1.15, 3.6.1.5, 3.6.5.1), encoded by IGLLOCOK_03892 or IGLLOCOK_04115 or IGLLOCOK_02320 or IGLLOCOK_02552 or IGLLOCOK_01816 or IGLLOCOK_03280 or IGLLOCOK_03904.
- GTP(4-) → 3',5'-cyclic GMP(1-) + diphosphate(3-) in the cytosol. guanylate cyclase (EC 4.6.1.1, 4.6.1.2), no gene assigned.
- 3',5'-cyclic GMP(1-) + H2O → guanosine 5'-monophosphate(2-) + hydron in the cytosol. 3',5'-cyclic-nucleotide phosphodiesterase (EC 3.1.4.17, 3.1.4.35), encoded by IGLLOCOK_01017.
- 2 GTP(4-) → c-di-GMP(2-) + 2 diphosphate(3-) in the cytosol. diguanylate cyclase, encoded by IGLLOCOK_00849 or IGLLOCOK_01368 or IGLLOCOK_01080 or IGLLOCOK_00473 or IGLLOCOK_01018 or ((IGLLOCOK_01667 and IGLLOCOK_04549) and IGLLOCOK_01527).
- H2O + inosine → hypoxanthine + D-ribofuranose in the cytosol. Inosine hydrolase (EC 3.2.2.1, 3.2.2.2, 3.2.2.8), encoded by IGLLOCOK_04202.
- adenine + 5-O-phosphonato-alpha-D-ribofuranosyl diphosphate(5-) → adenosine 5'-monophosphate(2-) + diphosphate(3-) in the cytosol. adenine phosphoribosyltransferase (EC 2.4.2.7, 2.4.2.8), encoded by IGLLOCOK_04635.
- adenosine 5'-monophosphate(2-) + H2O → adenosine + phosphate in the cytosol. 5'-nucleotidase (AMP) (EC 3.1.3.5), encoded by IGLLOCOK_02344 or IGLLOCOK_03059 or IGLLOCOK_00062.
- adenosine + ATP(4-) → ADP(3-) + adenosine 5'-monophosphate(2-) + hydron in the cytosol. adenosine kinase (EC 2.7.1.20, 2.7.1.74), encoded by IGLLOCOK_04640.
- adenosine 5'-monophosphate(2-) + H2O → adenine + D-ribofuranose 5-phosphate(2-) in the cytosol. AMP nucleosidase (EC 3.2.2.4), encoded by IGLLOCOK_01562.
- H2O + xanthosine → D-ribofuranose + 7H-xanthine in the cytosol. Xanthosine hydrolase (EC 3.2.2.1), encoded by IGLLOCOK_04202.
- H2O + UDP(3-) → hydron + phosphate + uridine 5'-monophosphate(2-) in the cytosol. nucleoside-diphosphatase (UDP) (EC 3.1.3.2, 3.6.1.5, 3.6.1.6), encoded by IGLLOCOK_03303.
- Reduced thioredoxin + UDP(3-) → Oxidized thioredoxin + dUDP(3-) + H2O in the cytosol. Ribonucleoside-diphosphate reductase (UDP), encoded by (IGLLOCOK_03484 and (IGLLOCOK_01875 and IGLLOCOK_01876)) or ((IGLLOCOK_01875 and IGLLOCOK_01876) and IGLLOCOK_02206).
- Glutaredoxin (reduced) + UDP(3-) → Glutaredoxin (oxidized) + dUDP(3-) + H2O in the cytosol. Ribonucleoside-diphosphate reductase (UDP) (glutaredoxin), encoded by (IGLLOCOK_00256 and (IGLLOCOK_02266 and IGLLOCOK_02267)) or ((IGLLOCOK_02266 and IGLLOCOK_02267) and IGLLOCOK_03299) or ((IGLLOCOK_02266 and IGLLOCOK_02267) and IGLLOCOK_01230) or ((IGLLOCOK_02266 and IGLLOCOK_02267) and IGLLOCOK_00506).
- P(1),P(5)-bis(5'-adenosyl) pentaphosphate(5-) + H2O → ADP(3-) + ATP(4-) + 2 hydron in the cytosol. Ap5A hydrolase (EC 3.6.1.61), encoded by IGLLOCOK_04225.
- ATP(4-) + H2O → adenosine 5'-monophosphate(2-) + hydron + diphosphate(3-) in the cytosol. Nucleoside triphosphate pyrophosphorylase (atp) (EC 3.6.1.8, 3.6.1.9), encoded by IGLLOCOK_02384 or IGLLOCOK_00357.
- ATP(4-) → 3',5'-cyclic AMP(1-) + diphosphate(3-) in the cytosol. adenylate cyclase (EC 4.6.1.1), encoded by IGLLOCOK_03507.
- 3',5'-cyclic AMP(1-) + H2O → adenosine 5'-monophosphate(2-) + hydron in the cytosol. 3',5'-cyclic-nucleotide phosphodiesterase (EC 3.1.4.17, 3.1.4.53), encoded by IGLLOCOK_01017 or IGLLOCOK_02727.
- P(1),P(4)-bis(5'-guanosyl) tetraphosphate(4-) + H2O → 2 GDP(3-) + 2 hydron in the cytosol. Gp4G hydrolase, encoded by IGLLOCOK_04225.
- GTP(4-) + H2O → GDP(3-) + hydron + phosphate in the periplasm. nucleoside-triphosphatase (GTP) (periplasm) (EC 3.6.1.15, 3.6.1.5, 3.6.5.1), encoded by IGLLOCOK_00434.
- 2'-deoxyguanosine 5'-monophosphate(2-) + H2O → 2'-deoxyguanosine + phosphate in the periplasm. 5'-nucleotidase (dGMP) (EC 3.1.3.5, 3.1.3.89), encoded by IGLLOCOK_03787 or IGLLOCOK_04648.
- 2',3'-cyclic UMP(1-) + H2O → 3'-UMP(2-) + hydron in the periplasm. 2',3'-cyclic-nucleotide phosphodiesterase (UMP) (periplasm) (EC 3.1.4.16), encoded by IGLLOCOK_03946.
- 3'-UMP(2-) + H2O → phosphate + uridine in the periplasm. 3'-nucleotidase (UMP) (periplasm) (EC 3.1.3.6), encoded by IGLLOCOK_03946 or IGLLOCOK_04547.
- 2',3'-cyclic CMP(1-) + H2O → 3'-CMP(2-) + hydron in the periplasm. 2',3'-cyclic-nucleotide phosphodiesterase (CMP) (periplasm) (EC 3.1.4.16), encoded by IGLLOCOK_03946.
- 3'-CMP(2-) + H2O → cytidine + phosphate in the periplasm. 3'-nucleotidase (CMP) (periplasm) (EC 3.1.3.6), encoded by IGLLOCOK_03946 or IGLLOCOK_04547 or IGLLOCOK_04547.
- 2',3'-cyclic GMP(1-) + H2O → guanosine 3'-monophosphate(2-) + hydron in the periplasm. 2',3'-cyclic-nucleotide phosphodiesterase (GMP) (periplasm) (EC 3.1.4.16), encoded by IGLLOCOK_03946.
- guanosine 3'-monophosphate(2-) + H2O → guanosine + phosphate in the periplasm. 3'-nucleotidase (GMP) (periplasm) (EC 3.1.3.6), encoded by IGLLOCOK_03946 or IGLLOCOK_04547.
- H2O + 5'-xanthylate(2-) → phosphate + xanthosine in the periplasm. 5'-nucleotidase (XMP) (EC 3.1.3.5), encoded by IGLLOCOK_03787 or IGLLOCOK_04648.
- dUMP(2-) + H2O → 2'-deoxyuridine + phosphate in the periplasm. 5'-nucleotidase (dUMP) (EC 3.1.3.5, 3.1.3.89), encoded by IGLLOCOK_04648 or IGLLOCOK_03787.
- H2O + uridine 5'-monophosphate(2-) → phosphate + uridine in the periplasm. 5'-nucleotidase (UMP) (EC 3.1.3.5), encoded by IGLLOCOK_03787 or IGLLOCOK_04648 or IGLLOCOK_04547.
- 2'-deoxycytosine 5'-monophosphate(2-) + H2O → 2'-deoxycytidine + phosphate in the periplasm. 5'-nucleotidase (dCMP) (EC 3.1.3.5, 3.1.3.89), encoded by IGLLOCOK_04648 or IGLLOCOK_03787.
- cytidine 5'-monophosphate(2-) + H2O → cytidine + phosphate in the periplasm. 5'-nucleotidase (CMP) (EC 3.1.3.5, 3.1.3.91), encoded by IGLLOCOK_04648 or IGLLOCOK_03787 or IGLLOCOK_04547.
- dTMP(2-) + H2O → phosphate + thymidine in the periplasm. 5'-nucleotidase (dTMP) (EC 3.1.3.35, 3.1.3.5, 3.1.3.89), encoded by IGLLOCOK_03787 or IGLLOCOK_04648.
- 2'-deoxyadenosine 5'-monophosphate(2-) + H2O → 2'-deoxyadenosine + phosphate in the periplasm. 5'-nucleotidase (dAMP) (EC 3.1.3.5, 3.1.3.89), encoded by IGLLOCOK_04648 or IGLLOCOK_03787.
- adenosine 5'-monophosphate(2-) + H2O → adenosine + phosphate in the periplasm. 5'-nucleotidase (AMP) (EC 3.1.3.5), encoded by IGLLOCOK_04648 or IGLLOCOK_03787 or IGLLOCOK_04547.
- guanosine 5'-monophosphate(2-) + H2O → guanosine + phosphate in the periplasm. 5'-nucleotidase (GMP) (EC 3.1.3.5), encoded by IGLLOCOK_04648 or IGLLOCOK_03787 or IGLLOCOK_04547.
- 2'-deoxyinosine 5'-phosphate(2-) + H2O → 2'-deoxyinosine + phosphate in the periplasm. 5'-nucleotidase (dIMP) (periplasm), encoded by IGLLOCOK_04648 or IGLLOCOK_03787.
- 2',3'-cyclic AMP(1-) + H2O → 3'-AMP(2-) + hydron in the periplasm. 2',3'-cyclic-nucleotide phosphodiesterase (AMP) (periplasm) (EC 3.1.4.16), encoded by IGLLOCOK_03946.
- 3'-AMP(2-) + H2O → adenosine + phosphate in the periplasm. 3'-nucleotidase (AMP) (periplasm) (EC 3.1.3.6), encoded by IGLLOCOK_03946 or IGLLOCOK_04547.
- H2O + IMP(2-) → inosine + phosphate in the periplasm. 5'-nucleotidase (IMP) (EC 3.1.3.5, 3.1.3.99), encoded by IGLLOCOK_04648 or IGLLOCOK_03787.
- pGpG(3-) + H2O → 2 guanosine 5'-monophosphate(2-) + hydron in the cytosol. linear diguanylate phosphodiesterase, encoded by IGLLOCOK_00784.